A KEGG organism pathway
Organism: Verrucomicrobia bacterium IMCC26134 (Prokaryotes > Bacteria > Verrucomicrobiota > unclassified Verrucomicrobia)
The steps and any description are KEGG's general ones. This genome's genes are matched to them by orthology.

## Reaction sequence 1 (genes listed for only part of it)
Step 1: L-Aspartate => 4-Phospho-L-aspartate. ATP + L-Aspartate <=> ADP + 4-Phospho-L-aspartate (R00480, EC 2.7.2.4). Catalysed by aspartate kinase: IMCC26134_03765.
Step 2: 4-Phospho-L-aspartate => L-Aspartate 4-semialdehyde. L-Aspartate 4-semialdehyde + Orthophosphate + NADP+ <=> 4-Phospho-L-aspartate + NADPH + H+ (R02291, EC 1.2.1.11). Catalysed by aspartate-semialdehyde dehydrogenase: IMCC26134_07225.
Step 3: L-Aspartate 4-semialdehyde <=> L-Homoserine. L-Homoserine + NAD+ <=> L-Aspartate 4-semialdehyde + NADH + H+ (R01773, EC 1.1.1.3). Catalysed by homoserine dehydrogenase: IMCC26134_03760. Alternatively: L-Homoserine + NADP+ <=> L-Aspartate 4-semialdehyde + NADPH + H+ (R01775, EC 1.1.1.3). Catalysed by homoserine dehydrogenase: IMCC26134_03760.
Step 4: L-Homoserine <=> O-Succinyl-L-homoserine. Succinyl-CoA + L-Homoserine <=> CoA + O-Succinyl-L-homoserine (R01777, EC 2.3.1.46). Catalysed by homoserine O-acetyltransferase/O-succinyltransferase: metX (IMCC26134_12745).
Step 5: O-Succinyl-L-homoserine => L-Cystathionine. O-Succinyl-L-homoserine + L-Cysteine <=> L-Cystathionine + Succinate (R03260, EC 2.5.1.48). Catalysed by cystathionine gamma-synthase: IMCC26134_00355.
Step 6: From the product of step 3: L-Homoserine => O-Phospho-L-homoserine. ATP + L-Homoserine <=> ADP + O-Phospho-L-homoserine (R01771, EC 2.7.1.39). Catalysed by homoserine kinase: IMCC26134_01120.
Step 7: O-Phospho-L-homoserine => L-Cystathionine. Reaction R13363. No gene is listed for this step.
Step 8: L-Cystathionine => L-Homocysteine. L-Cystathionine + H2O <=> L-Homocysteine + Ammonia + Pyruvate (R01286, EC 4.4.1.13). Catalysed by cysteine-S-conjugate beta-lyase: IMCC26134_14455.
Step 9: L-Homocysteine => L-Methionine. 5-Methyltetrahydrofolate + L-Homocysteine <=> Tetrahydrofolate + L-Methionine (R00946, EC 2.1.1.13). Catalysed by 5-methyltetrahydrofolate--homocysteine methyltransferase: IMCC26134_01530, IMCC26134_01535.

## Reaction sequence 2
Step 1: L-Serine <=> O-Acetyl-L-serine. L-Serine + Acetyl-CoA <=> O-Acetyl-L-serine + CoA (R00586, EC 2.3.1.30). Catalysed by serine O-acetyltransferase: IMCC26134_06105.
Step 2: O-Acetyl-L-serine + Hydrogen sulfide => L-Cysteine. O-Acetyl-L-serine + Hydrogen sulfide <=> L-Cysteine + Acetate (R00897, EC 2.5.1.47). Catalysed by cysteine synthase: IMCC26134_04280.

## Reaction sequence 3 (genes listed for only part of it)
Step 1: L-Methionine => S-Adenosyl-L-methionine. Orthophosphate + Diphosphate + S-Adenosyl-L-methionine <=> ATP + L-Methionine + H2O (R00177, EC 2.5.1.6). Catalysed by S-adenosylmethionine synthetase: IMCC26134_05285, IMCC26134_10140.
Step 2: S-Adenosyl-L-methionine => S-Adenosyl-L-homocysteine. S-Adenosyl-L-methionine + DNA cytosine <=> S-Adenosyl-L-homocysteine + 5-Methylcytosine in DNA (R04858, EC 2.1.1.37). Catalysed by DNA (cytosine-5)-methyltransferase 1: IMCC26134_05245, IMCC26134_09490, IMCC26134_13830.
Step 3: S-Adenosyl-L-homocysteine => L-Homocysteine. S-Adenosyl-L-homocysteine + H2O <=> Adenosine + L-Homocysteine (R00192, EC 3.13.2.1). Catalysed by adenosylhomocysteinase: IMCC26134_10135.
Step 4: L-Serine + L-Homocysteine => L-Cystathionine. Reaction R01290. No gene is listed for this step.

## Further reactions
- 5'-Methylthioadenosine => 5-Methylthio-D-ribose. 5'-Methylthioadenosine + H2O <=> Adenine + 5-Methylthio-D-ribose (R01401, EC 3.2.2.9). Catalysed by adenosylhomocysteine nucleosidase: IMCC26134_04180.
- S-Adenosyl-L-homocysteine => S-Ribosyl-L-homocysteine. S-Adenosyl-L-homocysteine + H2O <=> S-Ribosyl-L-homocysteine + Adenine (R00194, EC 3.2.2.9). Catalysed by adenosylhomocysteine nucleosidase: IMCC26134_04180.
- Methanethiol => L-Methionine. O-Acetyl-L-homoserine + Methanethiol <=> L-Methionine + Acetate (R00651, EC 2.5.1.49). Catalysed by O-acetylhomoserine (thiol)-lyase: IMCC26134_13905.
- L-Homoserine => O-Acetyl-L-homoserine. Acetyl-CoA + L-Homoserine <=> CoA + O-Acetyl-L-homoserine (R01776, EC 2.3.1.31). Catalysed by homoserine O-acetyltransferase/O-succinyltransferase: metX.
- O-Acetyl-L-homoserine => L-Homocysteine. O-Acetyl-L-homoserine + Hydrogen sulfide <=> L-Homocysteine + Acetate (R01287, EC 2.5.1.49). Catalysed by O-acetylhomoserine (thiol)-lyase: IMCC26134_13905.
- O-Acetyl-L-homoserine => L-Homocysteine. O-Acetyl-L-homoserine + Thiosulfate + Thioredoxin + H+ <=> L-Homocysteine + Sulfite + Thioredoxin disulfide + Acetate (R02026). Catalysed by cystathionine gamma-synthase: IMCC26134_00355; O-acetylhomoserine (thiol)-lyase: IMCC26134_13905.
- O-Acetyl-L-homoserine => L-Cystathionine. O-Acetyl-L-homoserine + L-Cysteine <=> L-Cystathionine + Acetate (R03217, EC 2.5.1.48). Catalysed by cystathionine gamma-synthase: IMCC26134_00355.
- O-Succinyl-L-homoserine => 2-Oxobutanoate. O-Succinyl-L-homoserine + H2O <=> 2-Oxobutanoate + Succinate + Ammonia (R00999, EC 2.5.1.48). Catalysed by cystathionine gamma-synthase: IMCC26134_00355.
- 2-Oxobutanoate <=> (S)-2-Aminobutanoate. (S)-2-Aminobutanoate + 2-Oxoglutarate <=> 2-Oxobutanoate + L-Glutamate (R10991, EC 2.6.1.42). Catalysed by branched-chain amino acid aminotransferase: IMCC26134_02450, IMCC26134_05485, IMCC26134_10875.
- O-Succinyl-L-homoserine => L-Homocysteine. O-Succinyl-L-homoserine + Hydrogen sulfide <=> L-Homocysteine + Succinate (R01288, EC 2.5.1.48). Catalysed by cystathionine gamma-synthase: IMCC26134_00355.
- L-Cysteine <=> Pyruvate. L-Cysteine + H2O <=> Hydrogen sulfide + Pyruvate + Ammonia (R00782, EC 4.4.1.13). Catalysed by cysteine-S-conjugate beta-lyase: IMCC26134_14455.
- 3-Sulfino-L-alanine => 3-Sulfinylpyruvate. 3-Sulfino-L-alanine + 2-Oxoglutarate <=> 3-Sulfinylpyruvate + L-Glutamate (R02619, EC 2.6.1.1). Catalysed by aspartate aminotransferase: IMCC26134_06615.
- L-Cysteine <=> Mercaptopyruvate. L-Cysteine + 2-Oxoglutarate <=> Mercaptopyruvate + Glutamate (R00896, EC 2.6.1.1). Catalysed by aspartate aminotransferase: IMCC26134_06615.
- L-Cysteate <=> 3-Sulfopyruvate. L-Cysteate + 2-Oxoglutarate <=> 3-Sulfopyruvate + L-Glutamate (R02433, EC 2.6.1.1). Catalysed by aspartate aminotransferase: IMCC26134_06615.
- L-Cystine => Thiocysteine. L-Cystine + H2O <=> Pyruvate + Ammonia + Thiocysteine (R02408, EC 4.4.1.13). Catalysed by cysteine-S-conjugate beta-lyase: IMCC26134_14455.
- 3-Phosphonooxypyruvate <=> 3-Phospho-D-glycerate. 3-Phospho-D-glycerate + NAD+ <=> 3-Phosphonooxypyruvate + NADH + H+ (R01513, EC 1.1.1.95). Catalysed by D-3-phosphoglycerate dehydrogenase / 2-oxoglutarate reductase: IMCC26134_08985, IMCC26134_10020.
- O-Phospho-L-serine => L-Cysteine. O-Phospho-L-serine + Hydrogen sulfide <=> L-Cysteine + Orthophosphate (R07274, EC 2.5.1.47). Catalysed by cysteine synthase: IMCC26134_04280.
- (2R)-3-Sulfolactate <=> 3-Sulfopyruvate. (2R)-3-Sulfolactate + NAD+ <=> 3-Sulfopyruvate + NADH + H+ (R07136, EC 1.1.1.37). Catalysed by malate dehydrogenase: IMCC26134_13635.

Name of this pathway: Cysteine and methionine metabolism - Verrucomicrobia bacterium IMCC26134
KEGG pathway vba00270
Class: Metabolism > Amino acid metabolism

## Modules complete in this genome
- Cysteine biosynthesis, serine => cysteine (M00021)
- Methionine biosynthesis, aspartate => homoserine => methionine (M00017)
